Bacillus_anthracis_str._'Ames_Ancestor'_SEED_model (yw595/SEED): n-Phenylalkanoic acid degradation
Organism: Bacillus anthracis str. 'Ames Ancestor'
8 reactions and 7 genes.

1. Hexanoyl-CoA:acetyl-CoA C-acyltransferase, EC 2.3.1.16
   Acetyl-CoA + Hexanoyl-CoA ⇌ CoA + 3-Oxooctanoyl-CoA  (cytosol)
   Genes: (peg.3684) or (peg.4209) or (peg.5161) or (peg.5479)

2. Lauroyl-CoA:acetyl-CoA C-acyltransferase, EC 2.3.1.16
   Acetyl-CoA + Lauroyl-CoA ⇌ CoA + 3-Oxotetradecanoyl-CoA  (cytosol)
   Genes: (peg.3684) or (peg.4209) or (peg.5161) or (peg.5479)

3. Palmitate:CoA ligase (AMP-forming), EC 6.2.1.3
   ATP + CoA + H+ + Palmitate → PPi + AMP + Palmitoyl-CoA  (cytosol)
   Genes: (peg.2656) or (peg.3685) or (peg.4703)

4. myristoyl-CoA:acetylCoA C-myristoyltransferase, EC 2.3.1.16
   Acetyl-CoA + Myristoyl-CoA ⇌ CoA + 3-Oxopalmitoyl-CoA  (cytosol)
   Genes: (peg.3684) or (peg.4209) or (peg.5161) or (peg.5479)

5. Acetyl-CoA:acetyl-CoA C-acetyltransferase, EC 2.3.1.9
   Acetyl-CoA + Butyryl-CoA ⇌ CoA + 3-Oxohexanoyl-CoA  (cytosol)
   Genes: (peg.3684) or (peg.4209) or (peg.5161) or (peg.5479)

6. Decanoyl-CoA:acetyl-CoA C-acyltransferase, EC 2.3.1.16
   Acetyl-CoA + Decanoyl-CoA ⇌ CoA + 3-Oxododecanoyl-CoA  (cytosol)
   Genes: (peg.3684) or (peg.4209) or (peg.5161) or (peg.5479)

7. Acetyl-CoA:acetyl-CoA C-acetyltransferase, EC 2.3.1.9
   2 Acetyl-CoA ⇌ CoA + Acetoacetyl-CoA  (cytosol)
   Genes: (peg.3684) or (peg.4209) or (peg.5161) or (peg.5479)

8. Octanoyl-CoA:acetyl-CoA C-acyltransferase, EC 2.3.1.16
   Acetyl-CoA + Octanoyl-CoA ⇌ CoA + 3-Oxodecanoyl-CoA  (cytosol)
   Genes: (peg.3684) or (peg.4209) or (peg.5161) or (peg.5479)